PSTv4_post_ensemble2 (gregmedlock/psy_recon): genome-scale metabolic model of an organism or community that the file does not name
File PSTv4_post_ensemble2.xml in the GitHub repository gregmedlock/psy_recon.

The model has 391 reactions, 599 metabolites and 421 genes. Metabolites by compartment: cytosol 554, extracellular space 45.

Subsystems (reactions, genes):
- Reactions with no subsystem: 170, 180
- Transport: 23, 42
- Purine metabolism: 15, 17
- Lipopolysaccharide biosynthesis: 9, 9
- Pyrimidine metabolism: 8, 9
- Pantothenate and CoA biosynthesis: 8, 8
- Porphyrin and chlorophyll metabolism: 7, 8
- Glycine, serine and threonine metabolism: 6, 6
- Histidine metabolism: 6, 7
- Phenylalanine, tyrosine and tryptophan biosynthesis: 6, 6
- Pyruvate metabolism: 5, 6
- Pentose phosphate pathway: 5, 5
- Amino sugar and nucleotide sugar metabolism: 5, 5
- Terpenoid biosynthesis: 5, 5
- Lysine biosynthesis: 5, 5
- Glycerolipid metabolism: 5, 6
- Ubiquinone biosynthesis: 5, 5
- Folate biosynthesis: 5, 7
- Cysteine and methionine metabolism: 5, 5
- Aminoacyl-tRNA biosynthesis: 5, 5
- Methionine metabolism: 5, 5
- Peptidoglycan biosynthesis: 5, 5
- Fatty acid biosynthesis: 4, 4
- Glycolysis / Gluconeogenesis: 4, 4
- Benzoate degradation: 4, 5
- Biomass: 4, 0
- Fatty acid metabolism: 3, 3
- Propanoate metabolism: 3, 4
- Glyoxylate and dicarboxylate metabolism: 3, 3
- Valine, leucine and isoleucine degradation: 3, 3
- Nicotinate and nicotinamide metabolism: 3, 3
- Oxidative phosphorylation: 3, 3
- Urea cycle and metabolism of amino groups: 3, 5
- Vitamin B6 metabolism: 3, 3
- Streptomycin biosynthesis: 3, 3
- Alanine, aspartate and glutamate metabolism: 3, 4
- Sulfur metabolism: 2, 2
- Tyrosine metabolism: 2, 2
- Thiamine metabolism: 2, 2
- Arginine and proline metabolism: 2, 2
- Ascorbate and aldarate metabolism: 1, 1
- Pentose and glucuronate interconversions: 1, 1
- Starch and sucrose metabolism: 1, 2
- Citrate cycle (TCA cycle): 1, 1
- Glutathione metabolism: 1, 1
- Riboflavin metabolism: 1, 1
- Glutamate metabolism: 1, 1
- Glycerolipid synthesis: 1, 2
- Galactose metabolism: 1, 3
- Phenazine biosynthesis: 1, 1
- Fructose and mannose metabolism: 1, 1
- Biotin metabolism: 1, 1
- Carbohydrate Metabolism: 1, 1
- Butanoate metabolism: 1, 1
- Nitrogen metabolism: 1, 1
- Quorum sensing: 1, 1
- Terpenoid backbone biosynthesis: 1, 1
- Glycerophospholipid metabolism: 1, 1
- Metabolism of terpenoids and polyketides: 1, 1

Biomass reaction GramNegativeBiomass auto biomass: 0.00309647 Mn2+ + 0.00309647 Zn2+ + 0.285438 L-Lysine + 0.00309647 Sulfate + 0.00309647 Ca2+ + 0.00309647 Cl- + 0.0133601 dATP + 0.00309647 Calomide + 0.00309647 2-Demethylmenaquinone 8 + 0.0250106 core oligosaccharide lipid A + 0.010648 phosphatidylethanolamine dioctadecanoyl + 0.010648 Phosphatidylglycerol dioctadecanoyl + 0.010648 Diisoheptadecanoylphosphatidylethanolamine + 0.010648 Diisoheptadecanoylphosphatidylglycerol + 0.010648 Dianteisoheptadecanoylphosphatidylglycerol + 0.010648 Stearoylcardiolipin (B. subtilis) + 0.010648 Isoheptadecanoylcardiolipin (B. subtilis) + 0.010648 Anteisoheptadecanoylcardiolipin (B. subtilis) + Protein biosynthesis + DNA replication + RNA transcription + 35.5403 H2O + 40.1102 ATP + 0.00309647 NAD + 0.00309647 NADP + 0.00309647 CoA + 0.00309647 FAD + 0.00309647 Pyridoxal phosphate + 0.00309647 S-Adenosyl-L-methionine + 0.219088 L-Glutamate + 0.00309647 Heme + 0.50987 Glycine + 0.427934 L-Alanine + 0.135407 GTP + 0.200831 L-Aspartate + 0.00309647 GSH + 0.246697 L-Arginine + 0.0841036 CTP + 0.219088 L-Glutamine + 0.179456 L-Serine + 0.00309647 TPP + 0.00309647 Cu2+ + 0.127801 L-Methionine + 0.0908319 UTP + 0.0472019 L-Tryptophan + 0.154519 L-Phenylalanine + 0.120677 L-Tyrosine + 0.0761465 L-Cysteine + 0.00309647 Tetrahydrofolate + 0.375389 L-Leucine + 0.00309647 Putrescine + 0.0792636 L-Histidine + 0.184355 L-Proline + 0.200831 L-Asparagine + 0.00309647 Co2+ + 0.352233 L-Valine + 0.211073 L-Threonine + 0.00309647 10-Formyltetrahydrofolate + 0.00309647 K+ + 0.00309647 Riboflavin + 0.0186785 dGTP + 0.00309647 Mg + 0.00309647 Spermidine + 0.241799 L-Isoleucine + 0.00309647 5-Methyltetrahydrofolate + 0.0186785 dCTP + 0.0133601 TTP + 0.00309647 Siroheme + 0.0250106 Bactoprenyl diphosphate + 0.00309647 Fe2+ + 0.00309647 fe3 + 0.00309647 ACP + 0.00309647 Menaquinone 8 + 0.00309647 Ubiquinone-8 + 0.0250106 Peptidoglycan polymer (n subunits) + 0.010648 Dianteisoheptadecanoylphosphatidylethanolamine => 0.00309647 Dimethylbenzimidazole + Biomass + 0.0250106 Peptidoglycan polymer (n-1 subunits) + 40 ADP + 39.9969 Phosphate + 0.484595 PPi + 40 H+ + 0.00309647 Cobinamide + 0.00309647 apo-ACP

Biomass reaction Pseudomonas biomass: 0.0001 Ubiquinol-9 + 0.012557 Phosphatidylglycerol dihexadecanoyl + 0.0078591 cardiolipin tetrahexadecanoyl + 0.0037982 Phosphatidylglycerol dihexadec-9-enoyl + 0.0041649 cardiolipin tetrahexadec-9-enoyl + 0.00037815 cardiolipin tetraoctadecanoyl + 0.011557 Phosphatidylglycerol dioctadec-11-enoyl + 0.011889 cardiolipin tetraoctadec-11-enoyl + 0.016114 dTMP + 2.5e-05 Glycogen + 0.03128 dCMP + 0.016114 dAMP + 0.03128 dGMP + 0.047824 phosphatidylethanolamine dihexadecanoyl + 0.020287 phosphatidylethanolamine dihexadec-9enoyl + 0.068198 phosphatidylethanolamine dioctadec-11-enoyl + 0.00097843 clpn190cyc + 0.00053681 clpn170cyc + 0.0013602 pe170cyc + 0.0030243 pe190cyc + 0.00079222 pg170cyc + 0.0015844 pg190cyc + 59.81 H2O + 0.19852 L-Aspartate + 59.81 ATP + 0.037522 L-Cysteine + 0.22711 L-Glutamate + 0.15885 L-Glutamine + 0.18967 L-Proline + 0.0001 5-10-Methylenetetrahydrofolate + 0.075597 L-Methionine + 0.15571 L-Isoleucine + 0.25796 L-Valine + 0.080962 L-Histidine + 0.10147 AMP + 0.15587 L-Threonine + 0.56945 Putrescine + 0.28478 L-Arginine + 0.46473 L-Leucine + 0.00042166 Phosphatidylglycerol dioctadecanoyl + 0.025523 Pseudomonas aeruginosa Lipid A + 0.20628 L-Serine + 0.055547 L-Tryptophan + 0.098535 L-Asparagine + 0.13262 L-Phenylalanine + 0.43505 L-Alanine + 0.31517 Glycine + 0.094677 L-Tyrosine + 0.10702 L-Lysine + 0.20202 CMP + 0.099817 UMP + 0.053367 Peptidoglycan polymer (n subunits) + 0.0001 Heme + 0.19855 GMP + 0.0020692 phosphatidylethanolamine dioctadecanoyl => 59.81 H+ + 59.81 Phosphate + 59.81 ADP + 0.69664 PPi